# Metabolic pathways - Lentzea guizhouensis (part 7 of 10)
KEGG pathway led01100
Organism: Lentzea guizhouensis (Prokaryotes > Bacteria > Actinomycetota > Lentzea)
The steps and any description are KEGG's general ones. This genome's genes are matched to them by orthology.

Further reactions
- Propanoyl-CoA <=> 2-Methylacetoacetyl-CoA. Propanoyl-CoA + Acetyl-CoA <=> CoA + 2-Methylacetoacetyl-CoA (R00927, EC 2.3.1.16). Catalysed by acetyl-CoA acyltransferase: BBK82_01100, BBK82_37410.
- Propanoyl-CoA <=> Enzyme N6-(S-propyldihydrolipoyl)lysine. Propanoyl-CoA + Enzyme N6-(dihydrolipoyl)lysine <=> CoA + Enzyme N6-(S-propyldihydrolipoyl)lysine (R10998, EC 2.3.1.168). Catalysed by 2-oxoisovalerate dehydrogenase E2 component (dihydrolipoyl transacylase): BBK82_41900, BBK82_41910.
- 2-Chloro-3-oxoadipate <=> 2,5-Dichloro-4-oxohex-2-enedioate. 2,5-Dichloro-4-oxohex-2-enedioate + 2 NADH + 2 H+ <=> 2-Chloro-3-oxoadipate + Hydrochloric acid + 2 NAD+ (R06848, EC 1.3.1.32). Catalysed by maleylacetate reductase: BBK82_23765.
- 2,5-Dichloro-4-oxohex-2-enedioate <=> 2,5-Dichloro-carboxymethylenebut-2-en-4-olide. 2,5-Dichloro-carboxymethylenebut-2-en-4-olide + H2O <=> 2,5-Dichloro-4-oxohex-2-enedioate (R06835, EC 3.1.1.45). Catalysed by carboxymethylenebutenolidase: BBK82_13525, BBK82_15290.
- L-Glutamate <=> L-Glutamine. L-Glutamine + H2O <=> L-Glutamate + Ammonia (R00256, EC 3.5.1.2, 6.3.5.5). Catalysed by glutaminase: BBK82_36155; carbamoyl-phosphate synthase large subunit: BBK82_45880; carbamoyl-phosphate synthase small subunit: BBK82_45885; phosphoribosylformylglycinamidine synthase subunit PurQ / glutaminase: BBK82_15900.
- L-Glutamate <=> D-Glutamate (R00260, EC 5.1.1.3). Catalysed by glutamate racemase: BBK82_06100.
- 2-Oxoglutarate <=> L-Glutamate. 2 L-Glutamate + NADP+ <=> L-Glutamine + 2-Oxoglutarate + NADPH + H+ (R00114, EC 1.4.1.13). Catalysed by glutamate synthase (NADPH) small chain: gltD.
- L-Glutamate <=> (S)-1-Pyrroline-5-carboxylate. (S)-1-Pyrroline-5-carboxylate + NAD+ + 2 H2O <=> L-Glutamate + NADH + H+ (R00707, EC 1.2.1.88). Catalysed by 1-pyrroline-5-carboxylate dehydrogenase: BBK82_05395, BBK82_19410.
- 2-Oxoglutarate <=> L-Glutamate. L-Glutamate + NAD+ + H2O <=> 2-Oxoglutarate + Ammonia + NADH + H+ (R00243, EC 1.4.1.2, 1.4.1.3). Catalysed by glutamate dehydrogenase (NAD(P)+): BBK82_23815, BBK82_41070; glutamate dehydrogenase: BBK82_04865.
- Glyoxylate <=> 2-Hydroxy-3-oxopropanoate. 2 Glyoxylate <=> 2-Hydroxy-3-oxopropanoate + CO2 (R00013, EC 4.1.1.47). Catalysed by tartronate-semialdehyde synthase: BBK82_21915.
- (4R)-4-Hydroxy-2-oxoglutarate <=> L-erythro-4-Hydroxyglutamate. L-erythro-4-Hydroxyglutamate + 2-Oxoglutarate <=> (4R)-4-Hydroxy-2-oxoglutarate + L-Glutamate (R05052, EC 2.6.1.1). Catalysed by aspartate aminotransferase: BBK82_32770.
- L-erythro-4-Hydroxyglutamate <=> L-1-Pyrroline-3-hydroxy-5-carboxylate. L-1-Pyrroline-3-hydroxy-5-carboxylate + NAD+ + 2 H2O <=> L-erythro-4-Hydroxyglutamate + NADH + H+ (R04444, EC 1.2.1.88). Catalysed by 1-pyrroline-5-carboxylate dehydrogenase: BBK82_05395, BBK82_19410.
- L-erythro-4-Hydroxyglutamate <=> L-1-Pyrroline-3-hydroxy-5-carboxylate. L-1-Pyrroline-3-hydroxy-5-carboxylate + NADP+ + 2 H2O <=> L-erythro-4-Hydroxyglutamate + NADPH + H+ (R04445, EC 1.2.1.88). Catalysed by 1-pyrroline-5-carboxylate dehydrogenase: BBK82_05395, BBK82_19410.
- L-erythro-4-Hydroxyglutamate <=> L-4-Hydroxyglutamate semialdehyde. L-erythro-4-Hydroxyglutamate + NADH + H+ <=> L-4-Hydroxyglutamate semialdehyde + NAD+ + H2O (R05051, EC 1.2.1.88). Catalysed by 1-pyrroline-5-carboxylate dehydrogenase: BBK82_05395, BBK82_19410.
- Glyoxylate <=> Glycolate. Glycolate + Acceptor <=> Glyoxylate + Reduced acceptor (R00476, EC 1.1.99.14). Catalysed by glycolate dehydrogenase FAD-linked subunit: BBK82_06460, BBK82_15585, BBK82_31145.
- Pyridoxine <=> Pyridoxine phosphate. ATP + Pyridoxine <=> ADP + Pyridoxine phosphate (R01909, EC 2.7.1.35). Catalysed by pyridoxine kinase: BBK82_41545.
- Hydroxypyruvate <=> 2-Hydroxy-3-oxopropanoate (R01394, EC 5.3.1.22). Catalysed by hydroxypyruvate isomerase: BBK82_21905.
- Glycine <=> L-2-Amino-3-oxobutanoic acid. Acetyl-CoA + Glycine <=> CoA + L-2-Amino-3-oxobutanoic acid (R00371, EC 2.3.1.29). Catalysed by glycine C-acetyltransferase: BBK82_14745.
- Glycine <=> L-Threonine. L-Threonine <=> Glycine + Acetaldehyde (R00751, EC 4.1.2.48). Catalysed by threonine aldolase: BBK82_40835.
- L-Threonine <=> L-2-Amino-3-oxobutanoic acid. L-Threonine + NAD+ <=> L-2-Amino-3-oxobutanoic acid + NADH + H+ (R01465, EC 1.1.1.103). Catalysed by threonine 3-dehydrogenase: BBK82_14750.
- alpha-Aminopropiononitrile <=> Alanine. alpha-Aminopropiononitrile + 2 H2O <=> Alanine + Ammonia (R03542, EC 3.5.5.1). Catalysed by nitrilase: BBK82_04395.
- gamma-Amino-gamma-cyanobutanoate <=> Glutamate. gamma-Amino-gamma-cyanobutanoate + 2 H2O <=> Glutamate + Ammonia (R01887, EC 3.5.5.1). Catalysed by nitrilase: BBK82_04395.
- (S)-Lactate <=> Acetate. (S)-Lactate + Oxygen <=> Acetate + CO2 + H2O (R00319, EC 1.13.12.4). Catalysed by lactate 2-monooxygenase: BBK82_05460.
- Acetate <=> Acetyl-CoA. ATP + Acetate + CoA <=> ADP + Acetyl-CoA + Orthophosphate (R00229, EC 6.2.1.13). Catalysed by acetate---CoA ligase (ADP-forming): BBK82_41095.
- Acetate <=> Acetyl adenylate. ATP + Acetate <=> Diphosphate + Acetyl adenylate (R00316, EC 6.2.1.1). Catalysed by acetyl-CoA synthetase: BBK82_12855, BBK82_28690.
- Acetyl adenylate <=> Acetyl-CoA. Acetyl adenylate + CoA <=> AMP + Acetyl-CoA (R00236, EC 6.2.1.1). Catalysed by acetyl-CoA synthetase: BBK82_12855, BBK82_28690.
- Acetaldehyde <=> Acetate. Acetaldehyde + NAD+ + H2O <=> Acetate + NADH + H+ (R00710, EC 1.2.1.3). Catalysed by aldehyde dehydrogenase (NAD+): BBK82_04785, BBK82_18670, BBK82_38140, BBK82_38705.
- Acetaldehyde <=> Acetate. Acetaldehyde + NADP+ + H2O <=> Acetate + NADPH + H+ (R00711, EC 1.2.1.-). Catalysed by aldehyde dehydrogenase: BBK82_05345, BBK82_40805.
- (S)-Lactate <=> (R)-Lactate (R01450, EC 5.1.2.1). Catalysed by lactate racemase: BBK82_39260.
- Pyruvate <=> Acetyl-CoA. Pyruvate + CoA + NAD+ <=> Acetyl-CoA + CO2 + NADH + H+ (R00209, EC 1.2.1.104). Catalysed by pyruvate dehydrogenase E1 component: BBK82_02720; dihydrolipoyl dehydrogenase: BBK82_02395, BBK82_20590.
- Pyruvate <=> L-Cysteine. L-Cysteine + H2O <=> Hydrogen sulfide + Pyruvate + Ammonia (R00782, EC 4.4.1.1, 4.4.1.13). Catalysed by cystathionine gamma-lyase: BBK82_21590; cysteine-S-conjugate beta-lyase: BBK82_10345, BBK82_32700.
- L-Cystine <=> Thiocysteine. L-Cystine + H2O <=> Pyruvate + Ammonia + Thiocysteine (R02408, EC 4.4.1.1, 4.4.1.13). Catalysed by cystathionine gamma-lyase: BBK82_21590; cysteine-S-conjugate beta-lyase: BBK82_10345, BBK82_32700.
- L-Cysteate <=> 3-Sulfopyruvate. L-Cysteate + 2-Oxoglutarate <=> 3-Sulfopyruvate + L-Glutamate (R02433, EC 2.6.1.1). Catalysed by aspartate aminotransferase: BBK82_32770.
- D-Alanine <=> D-Alanyl-D-alanine. ATP + 2 D-Alanine <=> ADP + Orthophosphate + D-Alanyl-D-alanine (R01150, EC 6.3.2.4). Catalysed by D-alanine-D-alanine ligase: BBK82_14560, BBK82_21615, BBK82_32735.
- Pyruvate <=> Mercaptopyruvate. Mercaptopyruvate + Thioredoxin <=> Hydrogen sulfide + Pyruvate + Thioredoxin disulfide (R03105, EC 2.8.1.2). Catalysed by thiosulfate/3-mercaptopyruvate sulfurtransferase: BBK82_01635, BBK82_16190.
- L-Cysteine <=> D-Cysteine (R00903, EC 5.1.1.10). Catalysed by amino-acid racemase: BBK82_36510.
- D-Cysteine <=> Pyruvate. D-Cysteine + H2O <=> Hydrogen sulfide + Ammonia + Pyruvate (R01874, EC 4.4.1.15). Catalysed by D-cysteine desulfhydrase: BBK82_26330.
- Pyruvate <=> Acetate. Pyruvate + Ubiquinone + H2O <=> Acetate + Ubiquinol + CO2 (R03145, EC 1.2.5.1). Catalysed by pyruvate dehydrogenase (quinone): BBK82_20275.
- 3-Sulfinylpyruvate <=> 3-Sulfino-L-alanine. 3-Sulfino-L-alanine + 2-Oxoglutarate <=> 3-Sulfinylpyruvate + L-Glutamate (R02619, EC 2.6.1.1). Catalysed by aspartate aminotransferase: BBK82_32770.
- L-Cysteine + [Enzyme]-cysteine <=> [Enzyme]-S-sulfanylcysteine. [Enzyme]-cysteine + L-Cysteine <=> [Enzyme]-S-sulfanylcysteine + L-Alanine (R07460, EC 2.8.1.7). Catalysed by cysteine desulfurase: BBK82_21260.
- Mercaptopyruvate <=> L-Cysteine. L-Cysteine + 2-Oxoglutarate <=> Mercaptopyruvate + Glutamate (R00896, EC 2.6.1.1). Catalysed by aspartate aminotransferase: BBK82_32770.
- Phosphoenolpyruvate <=> Pyruvate. Nucleoside triphosphate + Pyruvate <=> NDP + Phosphoenolpyruvate (R02320, EC 2.7.1.40). Catalysed by pyruvate kinase: BBK82_23455.
- Enolpyruvoyl-2-diphospho-5'-guanosine <=> Dehydro coenzyme F420-0. Enolpyruvoyl-2-diphospho-5'-guanosine + 7,8-Didemethyl-8-hydroxy-5-deazariboflavin <=> GMP + Dehydro coenzyme F420-0 (R12648, EC 2.7.8.28). Catalysed by LPPG:FO 2-phospho-L-lactate transferase: BBK82_19185.
- Dehydro coenzyme F420-0 <=> Coenzyme F420-0. Coenzyme F420-0 + FMN <=> Dehydro coenzyme F420-0 + Reduced FMN (R12720, EC 1.3.8.17). Catalysed by dehydro coenzyme F420 reductase / coenzyme F420-0:L-glutamate ligase / coenzyme F420-1:gamma-L-glutamate ligase: BBK82_19180.
- Oxaloacetate <=> L-Aspartate. L-Aspartate + H2O + Oxygen <=> Oxaloacetate + Ammonia + Hydrogen peroxide (R00357, EC 1.4.3.16). Catalysed by L-aspartate oxidase: BBK82_23185.
- 2-Oxoglutarate <=> Succinyl-CoA. 2-Oxoglutarate + CoA + NAD+ <=> Succinyl-CoA + CO2 + NADH + H+ (R08549, EC 1.2.1.105). Catalysed by dihydrolipoyl dehydrogenase: BBK82_02395, BBK82_20590; multifunctional 2-oxoglutarate metabolism enzyme: kgd.
- D-Glutamate <=> D-Glutamine. D-Glutamine + H2O <=> D-Glutamate + Ammonia (R01579, EC 3.5.1.2). Catalysed by glutaminase: BBK82_36155; phosphoribosylformylglycinamidine synthase subunit PurQ / glutaminase: BBK82_15900.
- L-Glutamine <=> D-Glutamine (R00579, EC 5.1.1.10). Catalysed by amino-acid racemase: BBK82_36510.
- (3S)-Citramalyl-CoA <=> (S)-2-Methylmalate. Succinyl-CoA + (S)-2-Methylmalate <=> Succinate + (3S)-Citramalyl-CoA (R03154, EC 2.8.3.22). Catalysed by itaconate CoA-transferase: BBK82_04605.
- trans,trans-Farnesyl diphosphate <=> (1E,4S,5E,7R)-Germacra-1(10),5-dien-11-ol. trans,trans-Farnesyl diphosphate + H2O <=> (1E,4S,5E,7R)-Germacra-1(10),5-dien-11-ol + Diphosphate (R07647, EC 4.2.3.22). Catalysed by germacradienol/geosmin synthase: BBK82_06540.
- 5'-Methylthioadenosine <=> 5'-S-Methyl-5'-thioinosine. 5'-Methylthioadenosine + H2O <=> 5'-S-Methyl-5'-thioinosine + Ammonia (R09660, EC 3.5.4.31). Catalysed by 5-methylthioadenosine/S-adenosylhomocysteine deaminase: BBK82_14955.
- 2-Hydroxy-2,4-pentadienoate <=> 2-Hydroxy-6-oxonona-2,4-diene-1,9-dioate. 2-Hydroxy-2,4-pentadienoate + Succinate <=> 2-Hydroxy-6-oxonona-2,4-diene-1,9-dioate + H2O (R02603, EC 3.7.1.14). Catalysed by 2-hydroxy-6-oxonona-2,4-dienedioate hydrolase: BBK82_32640, BBK82_43670.
- 2-Methylpropanoyl-CoA <=> 2-Methylprop-2-enoyl-CoA. 2-Methylpropanoyl-CoA + Acceptor <=> 2-Methylprop-2-enoyl-CoA + Reduced acceptor (R02661, EC 1.3.8.5, 1.3.8.7). Catalysed by acyl-CoA dehydrogenase: BBK82_00935, BBK82_05905, BBK82_07195, BBK82_25800, BBK82_26295, BBK82_31405, BBK82_37010, BBK82_41100; short-chain 2-methylacyl-CoA dehydrogenase: BBK82_19875.
- 2-Methylprop-2-enoyl-CoA <=> (S)-3-Hydroxyisobutyryl-CoA. 2-Methylprop-2-enoyl-CoA + H2O <=> (S)-3-Hydroxyisobutyryl-CoA (R04224, EC 4.2.1.17). Catalysed by enoyl-CoA hydratase: BBK82_17220, BBK82_21130; 3-hydroxyacyl-CoA dehydrogenase / enoyl-CoA hydratase / 3-hydroxybutyryl-CoA epimerase: BBK82_23595.
- (S)-3-Hydroxyisobutyrate <=> (S)-Methylmalonate semialdehyde. (S)-3-Hydroxyisobutyrate + NAD+ <=> (S)-Methylmalonate semialdehyde + NADH + H+ (R05066, EC 1.1.1.31). Catalysed by 3-hydroxyisobutyrate dehydrogenase: BBK82_15260, BBK82_32485.
- (S)-Methylmalonate semialdehyde <=> Propanoyl-CoA. (S)-Methylmalonate semialdehyde + CoA + NAD+ <=> Propanoyl-CoA + CO2 + NADH + H+ (R00935, EC 1.2.1.27). Catalysed by malonate-semialdehyde dehydrogenase (acetylating) / methylmalonate-semialdehyde dehydrogenase: BBK82_16055, BBK82_27145.
- (S)-Methylmalonate semialdehyde <=> Methylmalonate. (S)-Methylmalonate semialdehyde + NAD+ + H2O <=> Methylmalonate + NADH + H+ (R03869, EC 1.2.1.3). Catalysed by aldehyde dehydrogenase (NAD+): BBK82_04785, BBK82_18670, BBK82_38140, BBK82_38705.
- (S)-Methylmalonate semialdehyde <=> L-3-Aminoisobutanoate. L-3-Aminoisobutanoate + 2-Oxoglutarate <=> (S)-Methylmalonate semialdehyde + L-Glutamate (R04188, EC 2.6.1.22). Catalysed by 4-aminobutyrate aminotransferase / (S)-3-amino-2-methylpropionate transaminase / 5-aminovalerate transaminase: BBK82_28075.
- 2-Methylpropanoyl-CoA <=> [Dihydrolipoyllysine-residue (2-methylpropanoyl)transferase] S-(2-methylpropanoyl)dihydrolipoyllysine. 2-Methylpropanoyl-CoA + Enzyme N6-(dihydrolipoyl)lysine <=> CoA + [Dihydrolipoyllysine-residue (2-methylpropanoyl)transferase] S-(2-methylpropanoyl)dihydrolipoyllysine (R02662, EC 2.3.1.168). Catalysed by 2-oxoisovalerate dehydrogenase E2 component (dihydrolipoyl transacylase): BBK82_41900, BBK82_41910.
- Phenylpyruvate <=> 2-Hydroxyphenylacetate. Phenylpyruvate + Oxygen <=> 2-Hydroxyphenylacetate + CO2 (R01372, EC 1.13.11.27). Catalysed by 4-hydroxyphenylpyruvate dioxygenase: BBK82_10045.
- L-Phenylalanine <=> Phenylpyruvate. L-Phenylalanine + H2O + NAD+ <=> Phenylpyruvate + Ammonia + NADH + H+ (R00688, EC 1.4.1.20). Catalysed by phenylalanine dehydrogenase: BBK82_09900.
- 2-Phenylacetamide <=> Phenylacetic acid. 2-Phenylacetamide + H2O <=> Phenylacetic acid + Ammonia (R02540, EC 3.5.1.4). Catalysed by amidase: BBK82_24365, BBK82_35395, BBK82_37720, BBK82_38230, BBK82_42630.
- Benzene-1,2,4-triol <=> 2-Maleylacetate. Benzene-1,2,4-triol + Oxygen <=> 2-Maleylacetate (R03891, EC 1.13.11.37). Catalysed by hydroxyquinol 1,2-dioxygenase: BBK82_44530.
- Benzene-1,2,4-triol <=> 3-Hydroxy-cis,cis-muconate. Benzene-1,2,4-triol + Oxygen <=> 3-Hydroxy-cis,cis-muconate (R04061, EC 1.13.11.37). Catalysed by hydroxyquinol 1,2-dioxygenase: BBK82_44530.
- L-Phenylalanine <=> 2-Phenylacetamide. L-Phenylalanine + Oxygen <=> 2-Phenylacetamide + CO2 (R00698, EC 1.11.1.21). Catalysed by catalase-peroxidase: BBK82_06770.
- L-Phenylalanine <=> Phenethylamine. L-Phenylalanine <=> Phenethylamine + CO2 (R00699, EC 4.1.1.28). Catalysed by aromatic-L-amino-acid/L-tryptophan decarboxylase: BBK82_29510.
- L-Tyrosine <=> 3-(4-Hydroxyphenyl)pyruvate. L-Tyrosine + H2O + NAD+ <=> 3-(4-Hydroxyphenyl)pyruvate + Ammonia + NADH + H+ (R09830, EC 1.4.1.20). Catalysed by phenylalanine dehydrogenase: BBK82_09900.
- 4-Hydroxyphenylacetate <=> 3,4-Dihydroxyphenylacetate. 4-Hydroxyphenylacetate + Oxygen + NADH + H+ <=> 3,4-Dihydroxyphenylacetate + NAD+ + H2O (R02698, EC 1.14.14.9). Catalysed by 4-hydroxyphenylacetate 3-monooxygenase: BBK82_43835.
- Mandelonitrile <=> Prunasin. Prunasin + H2O <=> Mandelonitrile + D-Glucose (R02558, EC 3.2.1.21). Catalysed by beta-glucosidase: BBK82_31745, BBK82_32445, BBK82_34210, BBK82_38100, BBK82_39655, BBK82_46875; beta-glucosidase: BBK82_00445, BBK82_14330, BBK82_23550, BBK82_28210, BBK82_39230.
- Prunasin <=> Amygdalin. Prunasin + D-Glucose <=> Amygdalin + H2O (R02985, EC 3.2.1.21). Catalysed by beta-glucosidase: BBK82_31745, BBK82_32445, BBK82_34210, BBK82_38100, BBK82_39655, BBK82_46875; beta-glucosidase: BBK82_00445, BBK82_14330, BBK82_23550, BBK82_28210, BBK82_39230.
- Isoquercitrin <=> Rutin. Rutin + H2O <=> Isoquercitrin + beta-L-Rhamnose (R13063, EC 3.2.1.40). Catalysed by alpha-L-rhamnosidase: BBK82_39185.
- Quercetin <=> Isoquercitrin. Isoquercitrin + H2O <=> Quercetin + beta-D-Glucose (R13065, EC 3.2.1.21). Catalysed by beta-glucosidase: BBK82_31745, BBK82_32445, BBK82_34210, BBK82_38100, BBK82_39655, BBK82_46875; beta-glucosidase: BBK82_00445, BBK82_14330, BBK82_23550, BBK82_28210, BBK82_39230.
- 4-Hydroxy-3-methoxy-benzaldehyde <=> Vanillate. 4-Hydroxy-3-methoxy-benzaldehyde + NAD+ + H2O <=> Vanillate + NADH + H+ (R05699, EC 1.2.1.67). Catalysed by vanillin dehydrogenase: BBK82_40145.
- 4-Coumaryl alcohol <=> p-Hydroxyphenyl lignin (R04007, EC 1.11.1.21). Catalysed by catalase-peroxidase: BBK82_06770.
- Coniferyl alcohol <=> Guaiacyl lignin (R02596, EC 1.11.1.21). Catalysed by catalase-peroxidase: BBK82_06770.
- Sinapyl alcohol <=> Syringyl lignin (R03919, EC 1.11.1.21). Catalysed by catalase-peroxidase: BBK82_06770.
- Itaconate <=> Itaconyl-CoA. ATP + Itaconate + CoA <=> ADP + Orthophosphate + Itaconyl-CoA (R02404, EC 6.2.1.5). Catalysed by succinyl-CoA synthetase alpha subunit: BBK82_18155, BBK82_32320; succinyl-CoA synthetase beta subunit: BBK82_18150, BBK82_32325.
- Itaconate <=> Itaconyl-CoA. Succinyl-CoA + Itaconate <=> Succinate + Itaconyl-CoA (R02407, EC 2.8.3.-). Catalysed by itaconate CoA-transferase: BBK82_04605.
- D-Fructose 6-phosphate <=> D-Fructose 1,6-bisphosphate. Diphosphate + D-Fructose 6-phosphate <=> Orthophosphate + D-Fructose 1,6-bisphosphate (R00764, EC 2.7.1.90). Catalysed by ATP-dependent phosphofructokinase / diphosphate-dependent phosphofructokinase: BBK82_02140.
- D-Ribulose 5-phosphate <=> D-Ribulose. ATP + D-Ribulose <=> ADP + D-Ribulose 5-phosphate (R01526, EC 2.7.1.16). Catalysed by L-ribulokinase: BBK82_39535.
- GTP <=> Guanosine 3'-diphosphate 5'-triphosphate. ATP + GTP <=> AMP + Guanosine 3'-diphosphate 5'-triphosphate (R00429, EC 2.7.6.5). Catalysed by GTP diphosphokinase / guanosine-3',5'-bis(diphosphate) 3'-diphosphatase: BBK82_25690; GTP pyrophosphokinase: BBK82_19055, BBK82_26325.
- Guanosine 3'-diphosphate 5'-triphosphate <=> Guanosine 3',5'-bis(diphosphate). Guanosine 3'-diphosphate 5'-triphosphate + H2O <=> Guanosine 3',5'-bis(diphosphate) + Orthophosphate (R03409, EC 3.6.1.11, 3.6.1.40). Catalysed by exopolyphosphatase / guanosine-5'-triphosphate,3'-diphosphate pyrophosphatase: BBK82_10275, BBK82_16755, BBK82_28835, BBK82_33420.
- Guanosine 3',5'-bis(diphosphate) <=> GDP. Guanosine 3',5'-bis(diphosphate) + H2O <=> GDP + Diphosphate (R00336, EC 3.1.7.2). Catalysed by GTP diphosphokinase / guanosine-3',5'-bis(diphosphate) 3'-diphosphatase: BBK82_25690.
- GDP <=> GTP. GTP + Pyruvate <=> GDP + Phosphoenolpyruvate (R00430, EC 2.7.1.40). Catalysed by pyruvate kinase: BBK82_23455.
- Guanine <=> GMP. GMP + Diphosphate <=> Guanine + 5-Phospho-alpha-D-ribose 1-diphosphate (R01229, EC 2.4.2.8). Catalysed by hypoxanthine phosphoribosyltransferase: BBK82_12575.
- Xanthine <=> Xanthosine 5'-phosphate. Xanthosine 5'-phosphate + Diphosphate <=> Xanthine + 5-Phospho-alpha-D-ribose 1-diphosphate (R02142, EC 2.4.2.8). Catalysed by hypoxanthine phosphoribosyltransferase: BBK82_12575.
- Xanthosine 5'-phosphate <=> Xanthosine. Xanthosine 5'-phosphate + H2O <=> Xanthosine + Orthophosphate (R02719, EC 3.1.3.5). Catalysed by 5'-nucleotidase: BBK82_13580, BBK82_40975; 5'-nucleotidase: BBK82_11580; 5'/3'-nucleotidase: BBK82_06485.
- Xanthosine <=> Xanthine. Xanthosine + Orthophosphate <=> Xanthine + alpha-D-Ribose 1-phosphate (R02297, EC 2.4.2.1). Catalysed by purine-nucleoside phosphorylase: BBK82_18770.
- dGTP <=> dGMP. dGTP + H2O <=> dGMP + Diphosphate (R01855, EC 3.6.1.-). Catalysed by XTP/dITP diphosphohydrolase: BBK82_06075.
- dGTP <=> Deoxyguanosine. dGTP + H2O <=> Deoxyguanosine + Triphosphate (R01856, EC 3.1.5.1). Catalysed by dGTPase: BBK82_03805, BBK82_27760.
- Deoxyguanosine <=> dGMP. dGMP + H2O <=> Deoxyguanosine + Orthophosphate (R01968, EC 3.1.3.5). Catalysed by 5'-nucleotidase: BBK82_13580, BBK82_40975; 5'-nucleotidase: BBK82_11580; 5'/3'-nucleotidase: BBK82_06485.
- Deoxyguanosine <=> Guanine. Deoxyguanosine + Orthophosphate <=> Guanine + 2-Deoxy-D-ribose 1-phosphate (R01969, EC 2.4.2.1). Catalysed by purine-nucleoside phosphorylase: BBK82_18770.
- Dihydrofolate <=> Folate. Dihydrofolate + NAD+ <=> Folate + NADH + H+ (R02235, EC 1.5.1.3). Catalysed by dihydrofolate reductase: BBK82_46675.
- Folate <=> Tetrahydrofolate. Tetrahydrofolate + 2 NAD+ <=> Folate + 2 NADH + 2 H+ (R00937, EC 1.5.1.3). Catalysed by dihydrofolate reductase: BBK82_46675.
- Tetrahydrofolate <=> 10-Formyltetrahydrofolate. 10-Formyltetrahydrofolate + H2O <=> Formate + Tetrahydrofolate (R00944, EC 3.5.1.10). Catalysed by formyltetrahydrofolate deformylase: BBK82_16650.
- Folinic acid <=> 5,10-Methenyltetrahydrofolate. ATP + Folinic acid + H+ <=> ADP + Orthophosphate + 5,10-Methenyltetrahydrofolate (R02301, EC 6.3.3.2). Catalysed by 5-formyltetrahydrofolate cyclo-ligase: BBK82_10845.
- Tetrahydrofolate <=> 10-Formyltetrahydrofolate. L-Methionyl-tRNA + 10-Formyltetrahydrofolate <=> Tetrahydrofolate + N-Formylmethionyl-tRNA (R03940, EC 2.1.2.9). Catalysed by methionyl-tRNA formyltransferase: BBK82_05310, BBK82_23945, BBK82_45770.
- Tetrahydrofolate <=> 5,10-Methenyltetrahydrofolate. 5'-Phosphoribosylglycinamide + 5,10-Methenyltetrahydrofolate + H2O <=> 5'-Phosphoribosyl-N-formylglycinamide + Tetrahydrofolate (R04326, EC 2.1.2.2). Catalysed by phosphoribosylglycinamide formyltransferase 1: BBK82_18170.
- Folate <=> Tetrahydrofolate. Tetrahydrofolate + 2 NADP+ <=> Folate + 2 NADPH + 2 H+ (R00940, EC 1.5.1.3). Catalysed by dihydrofolate reductase: BBK82_46675.
- Dihydrofolate <=> Folate. Dihydrofolate + NADP+ <=> Folate + NADPH + H+ (R02236, EC 1.5.1.3). Catalysed by dihydrofolate reductase: BBK82_46675.
- L-Methionine <=> Methanethiol. O-Acetyl-L-homoserine + Methanethiol <=> L-Methionine + Acetate (R00651, EC 2.5.1.49). Catalysed by O-acetylhomoserine (thiol)-lyase: BBK82_19795.
- Thiosulfate <=> Sulfite. Thiosulfate + Cyanide ion <=> Sulfite + Thiocyanate (R01931, EC 2.8.1.1). Catalysed by thiosulfate/3-mercaptopyruvate sulfurtransferase: BBK82_01635, BBK82_16190.
- Adenylyl sulfate <=> P1,P4-Bis(5'-adenosyl)tetraphosphate. Adenylyl sulfate + ATP <=> Sulfate + P1,P4-Bis(5'-adenosyl)tetraphosphate (R01618, EC 2.7.7.53). Catalysed by ATP adenylyltransferase: BBK82_01080, BBK82_27060.
- AMP <=> Adenosine. ATP + Adenosine <=> ADP + AMP (R00185, EC 2.7.1.20). Catalysed by adenosine kinase: BBK82_02310.
- Adenosine <=> Adenine. Adenosine + Orthophosphate <=> Adenine + alpha-D-Ribose 1-phosphate (R01561, EC 2.4.2.1). Catalysed by purine-nucleoside phosphorylase: BBK82_18770; purine-nucleoside/S-methyl-5'-thioadenosine phosphorylase / adenosine deaminase: BBK82_22995.
- AMP <=> Adenine. AMP + Diphosphate <=> Adenine + 5-Phospho-alpha-D-ribose 1-diphosphate (R00190, EC 2.4.2.7). Catalysed by adenine phosphoribosyltransferase: BBK82_25680.
- P1,P4-Bis(5'-adenosyl)tetraphosphate <=> ADP. ADP + ATP <=> Orthophosphate + P1,P4-Bis(5'-adenosyl)tetraphosphate (R00126, EC 2.7.7.53). Catalysed by ATP adenylyltransferase: BBK82_01080, BBK82_27060.
- 3',5'-Cyclic AMP <=> AMP. 3',5'-Cyclic AMP + H2O <=> AMP (R00191, EC 3.1.4.53). Catalysed by 3',5'-cyclic-AMP phosphodiesterase: BBK82_38430.
- dATP <=> dADP. dATP + Pyruvate <=> dADP + Phosphoenolpyruvate (R01138, EC 2.7.1.40). Catalysed by pyruvate kinase: BBK82_23455.
- dADP <=> dAMP. ATP + dAMP <=> ADP + dADP (R01547, EC 2.7.4.3). Catalysed by adenylate kinase: BBK82_17665.
- dAMP <=> Deoxyadenosine. dAMP + H2O <=> Deoxyadenosine + Orthophosphate (R02088, EC 3.1.3.5). Catalysed by 5'-nucleotidase: BBK82_13580, BBK82_40975; 5'-nucleotidase: BBK82_11580; 5'/3'-nucleotidase: BBK82_06485.
- Deoxyadenosine <=> Deoxyinosine. Deoxyadenosine + H2O <=> Deoxyinosine + Ammonia (R02556, EC 3.5.4.4). Catalysed by adenosine deaminase: BBK82_18575, BBK82_36290.
- Deoxyadenosine <=> Adenine. Deoxyadenosine + Orthophosphate <=> Adenine + 2-Deoxy-D-ribose 1-phosphate (R02557, EC 2.4.2.1). Catalysed by purine-nucleoside phosphorylase: BBK82_18770.
- Methanesulfonic acid <=> Sulfite. Methanesulfonic acid + Reduced FMN + Oxygen <=> FMN + Sulfite + H2O + Formaldehyde (R10206, EC 1.14.14.34, 1.14.14.5). Catalysed by FMN reductase: BBK82_08810, BBK82_13005, BBK82_19930, BBK82_40615; alkanesulfonate monooxygenase: BBK82_19915.
- Cob(I)yrinate a,c diamide <=> Adenosyl cobyrinate a,c diamide. Cob(I)yrinate a,c diamide + ATP <=> Adenosyl cobyrinate a,c diamide + Triphosphate (R05220, EC 2.5.1.17). Catalysed by cob(I)alamin adenosyltransferase: BBK82_20735; cob(I)alamin adenosyltransferase: BBK82_22395.
- 1-(5'-Phosphoribosyl)-5-amino-4-imidazolecarboxamide <=> 5-Amino-4-imidazolecarboxyamide. 1-(5'-Phosphoribosyl)-5-amino-4-imidazolecarboxamide + Diphosphate <=> 5-Amino-4-imidazolecarboxyamide + 5-Phospho-alpha-D-ribose 1-diphosphate (R04378, EC 2.4.2.7). Catalysed by adenine phosphoribosyltransferase: BBK82_25680.
- Inosine <=> Hypoxanthine. Inosine + H2O <=> Hypoxanthine + D-Ribose (R01770, EC 3.2.2.2). Catalysed by inosine/uridine nucleosidase: BBK82_42030.
- Hypoxanthine <=> Deoxyinosine. Deoxyinosine + Orthophosphate <=> Hypoxanthine + 2-Deoxy-D-ribose 1-phosphate (R02748, EC 2.4.2.1). Catalysed by purine-nucleoside phosphorylase: BBK82_18770.
- IMP <=> Hypoxanthine. IMP + Diphosphate <=> Hypoxanthine + 5-Phospho-alpha-D-ribose 1-diphosphate (R01132, EC 2.4.2.8). Catalysed by hypoxanthine phosphoribosyltransferase: BBK82_12575.
- IMP <=> GMP. IMP + Ammonia + NADP+ <=> GMP + NADPH + H+ (R01134, EC 1.7.1.7). Catalysed by GMP reductase: BBK82_09960.
- Dimethylallyl diphosphate <=> tRNA containing 6-isopentenyladenosine. Dimethylallyl diphosphate + tRNA adenine <=> Diphosphate + tRNA containing 6-isopentenyladenosine (R01122, EC 2.5.1.75). Catalysed by tRNA dimethylallyltransferase: BBK82_01845.
- 3-Methyl-2-oxobutanoic acid <=> [Dihydrolipoyllysine-residue (2-methylpropanoyl)transferase] S-(2-methylpropanoyl)dihydrolipoyllysine. 3-Methyl-2-oxobutanoic acid + Enzyme N6-(lipoyl)lysine <=> [Dihydrolipoyllysine-residue (2-methylpropanoyl)transferase] S-(2-methylpropanoyl)dihydrolipoyllysine + CO2 (R01701, EC 1.2.4.4). Catalysed by 2-oxoisovalerate dehydrogenase E1 component subunit alpha: BBK82_15165, BBK82_41920; 2-oxoisovalerate dehydrogenase E1 component subunit beta: BBK82_15170, BBK82_41915.
- 2-Oxobutanoate <=> 2-(alpha-Hydroxypropyl)thiamine diphosphate. 2-Oxobutanoate + Thiamin diphosphate <=> 2-(alpha-Hydroxypropyl)thiamine diphosphate + CO2 (R10996, EC 1.2.4.4). Catalysed by 2-oxoisovalerate dehydrogenase E1 component subunit alpha: BBK82_15165, BBK82_41920; 2-oxoisovalerate dehydrogenase E1 component subunit beta: BBK82_15170, BBK82_41915.
- 2-(alpha-Hydroxypropyl)thiamine diphosphate <=> Enzyme N6-(S-propyldihydrolipoyl)lysine. 2-(alpha-Hydroxypropyl)thiamine diphosphate + Enzyme N6-(lipoyl)lysine <=> Enzyme N6-(S-propyldihydrolipoyl)lysine + Thiamin diphosphate (R10997, EC 1.2.4.4). Catalysed by 2-oxoisovalerate dehydrogenase E1 component subunit alpha: BBK82_15165, BBK82_41920; 2-oxoisovalerate dehydrogenase E1 component subunit beta: BBK82_15170, BBK82_41915.
- (S)-3-Methyl-2-oxopentanoic acid <=> [Dihydrolipoyllysine-residue (2-methylpropanoyl)transferase] S-(2-methylbutanoyl)dihydrolipoyllysine. (S)-3-Methyl-2-oxopentanoic acid + Enzyme N6-(lipoyl)lysine <=> [Dihydrolipoyllysine-residue (2-methylpropanoyl)transferase] S-(2-methylbutanoyl)dihydrolipoyllysine + CO2 (R04225, EC 1.2.4.4). Catalysed by 2-oxoisovalerate dehydrogenase E1 component subunit alpha: BBK82_15165, BBK82_41920; 2-oxoisovalerate dehydrogenase E1 component subunit beta: BBK82_15170, BBK82_41915.
- (S)-2-Methylbutanoyl-CoA <=> [Dihydrolipoyllysine-residue (2-methylpropanoyl)transferase] S-(2-methylbutanoyl)dihydrolipoyllysine. (S)-2-Methylbutanoyl-CoA + Enzyme N6-(dihydrolipoyl)lysine <=> CoA + [Dihydrolipoyllysine-residue (2-methylpropanoyl)transferase] S-(2-methylbutanoyl)dihydrolipoyllysine (R03174, EC 2.3.1.168). Catalysed by 2-oxoisovalerate dehydrogenase E2 component (dihydrolipoyl transacylase): BBK82_41900, BBK82_41910.
- alpha-D-Glucose <=> D-Fructose (R00878, EC 5.3.1.5). Catalysed by xylose isomerase: BBK82_32800.
- D-Fructose <=> D-Fructose 6-phosphate. ATP + D-Fructose <=> ADP + D-Fructose 6-phosphate (R00760, EC 2.7.1.4). Catalysed by fructokinase: BBK82_11240, BBK82_31020.
- D-Fructose 1-phosphate <=> Glycerone phosphate. D-Fructose 1-phosphate <=> Glycerone phosphate + D-Glyceraldehyde (R02568, EC 4.1.2.13). Catalysed by fructose-bisphosphate aldolase, class II: BBK82_15660, BBK82_43100.
- D-Fructose 1-phosphate <=> D-Fructose 1,6-bisphosphate. ATP + D-Fructose 1-phosphate <=> ADP + D-Fructose 1,6-bisphosphate (R13203, EC 2.7.1.56). Catalysed by 1-phosphofructokinase: BBK82_06490.
- alpha-D-Glucose <=> beta-D-Glucose (R01602, EC 5.1.3.3). Catalysed by aldose 1-epimerase: BBK82_11260, BBK82_39365.
- beta-D-Glucose <=> beta-D-Glucose 6-phosphate. ATP + beta-D-Glucose <=> ADP + beta-D-Glucose 6-phosphate (R01600, EC 2.7.1.2). Catalysed by glucokinase: BBK82_15625, BBK82_37215.
- beta-D-Glucose <=> beta-D-Glucose 6-phosphate. Polyphosphate + beta-D-Glucose <=> Polyphosphate + beta-D-Glucose 6-phosphate (R02187, EC 2.7.1.63). Catalysed by polyphosphate glucokinase: BBK82_01390.
- alpha-D-Glucose <=> Dextrin. Dextrin + H2O <=> D-Glucose + Dextrin (R01791, EC 3.2.1.3). Catalysed by glucoamylase: BBK82_15945.
